One subsystem of Path2Models BMID000000140411, a genome-scale metabolic model of Treponema azotonutricium (strain ATCC BAA-888 / DSM 13862 / ZAS-9): 2 reactions and 2 genes.
The model assigns no subsystems; reactions are grouped by the KEGG pathway of their KEGG reaction, so a group may be only a fragment of its pathway. Arrows are two-way because the pipeline did not curate directions.

1. 1-hydroxymethylnaphthalene:NAD+ oxidoreductase, EC 1.1.1.1
   H(+) + NADH(2-) + 1-naphthaldehyde <=> (1-naphthyl)methanol + NAD(+)  (intracellular)
   Genes: TREAZ_1830 or TREAZ_2006
   KEGG R06917

2. (2-naphthyl)methanol:NAD+ oxidoreductase, EC 1.1.1.1, 1.1.1.90
   H(+) + NADH(2-) + 2-naphthaldehyde <=> (2-naphthyl)methanol + NAD(+)  (intracellular)
   Genes: TREAZ_1830 or TREAZ_2006
   KEGG R06927

Subsystem: Naphthalene degradation